Staphylococcus aureus subsp. aureus N315_GCF_000009645.1.seed (wupeng1998/PEAR): Amino sugar and nucleotide sugar metabolism
Organism: Staphylococcus aureus subsp. aureus N315
15 reactions and 16 genes.
The model file names no subsystems; reactions are grouped by the subsystem or pathway that their identifiers have in BiGG, VMH, KEGG or MetaCyc, so a group may be only a fragment of its pathway.

- Neu5Ac ⇌ Pyruvate + N-Acetyl-D-mannosamine in the cytosol. N-Acetylneuraminate pyruvate-lyase (N-acetyl-D-mannosamine-forming) (EC 2.7.1.59, 4.1.3.3, 4.2.1.66), encoded by WP_001030736.1.
- ATP + N-Acetyl-D-mannosamine → ADP + H+ + N-Acetylmannosamine 6-phosphate in the cytosol. ATP:N-acyl-D-mannosamine 6-phosphotransferase (EC 2.7.1.60), encoded by WP_000291444.1.
- N-Acetyl-D-glucosamine 6-phosphate ⇌ N-Acetylmannosamine 6-phosphate in the cytosol. N-Acetyl-D-glucosamine 6-phosphate 2-epimerase (EC 5.1.3.9), encoded by WP_000936718.1.
- H2O + MurNAc 6-phosphate ⇌ H+ + D-Lactate + N-Acetyl-D-glucosamine 6-phosphate in the cytosol. N-acetylmuramate 6-phosphate hydro-lyase (N-acetyl-D-glucosamine 6-phosphate forming) (EC 4.2.1.126), encoded by WP_000432017.1.
- H2O + N-Acetyl-D-glucosamine 6-phosphate ⇌ Acetate + D-Glucosamine phosphate in the cytosol. N-Acetyl-D-glucosamine-6-phosphate amidohydrolase (EC 3.5.1.25), encoded by WP_001292242.1.
- H2O + D-Glucosamine phosphate → NH3 + D-fructose-6-phosphate in the cytosol. D-glucosamine-6-phosphate aminohydrolase (ketol isomerizing) (EC 3.5.99.6), encoded by WP_000866415.1.
- D-Glucosamine1-phosphate ⇌ D-Glucosamine phosphate in the cytosol. D-Glucosamine 1-phosphate 1,6-phosphomutase (EC 5.4.2.10), encoded by WP_000521495.1 or WP_001835549.1.
- NADP + UDP-MurNAc ⇌ NADPH + H+ + UDP-N-acetylglucosamine enolpyruvate in the cytosol. UDP-N-acetylmuramate:NADP+ oxidoreductase (EC 1.1.1.158, 1.3.1.98), encoded by WP_000608433.1.
- Acetyl-CoA + D-Glucosamine1-phosphate → CoA + H+ + N-Acetyl-D-glucosamine1-phosphate in the cytosol. Acetyl-CoA:D-glucosamine-1-phosphate N-acetyltransferase (EC 2.3.1.157), encoded by WP_001252543.1 and WP_001252543.1.
- UTP + N-Acetyl-D-glucosamine1-phosphate → PPi + UDP-N-acetylglucosamine in the cytosol. UTP:N-acetyl-alpha-D-glucosamine-1-phosphate uridylyltransferase (EC 2.7.7.23), encoded by WP_000884735.1 or (WP_001252543.1 and WP_001252543.1).
- H2O + UDP-N-acetylglucosamine → UDP + N-Acetyl-D-mannosamine in the cytosol. UDP-N-acetyl-D-glucosamine 2-epimerase (EC 3.2.1.183, 5.1.3.14), encoded by WP_000723418.1 or WP_000723436.1.
- UDP-N-acetylglucosamine ⇌ UDP-N-acetyl-D-mannosamine in the cytosol. UDP-N-acetyl-D-glucosamine 2-epimerase (EC 5.1.3.14), encoded by WP_000723418.1 or WP_000723436.1.
- H2O + 2 NAD + UDP-N-acetyl-D-mannosamine ⇌ 2 NADH + 3 H+ + UDP-N-acetyl-D-mannosaminouronate in the cytosol. UDP-N-acetyl-D-mannosamine:NAD+ 1-oxidoreductase (EC 1.1.1.-, 1.1.1.336), encoded by WP_000779504.1.
- UDP-N-acetylglucosamine + Phosphoenolpyruvate → Phosphate + UDP-N-acetylglucosamine enolpyruvate in the cytosol. Phosphoenolpyruvate:UDP-N-acetyl-D-glucosamine 1-carboxyvinyl-transferase (EC 2.5.1.7), encoded by WP_000358006.1 or WP_000046602.1.
- UDP-N-acetylglucosamine → UDP-N-acetyl-D-galactosamine in the cytosol. UDP-N-acetyl-D-glucosamine 4-epimerase (EC 5.1.3.2, 5.1.3.7), no gene assigned.